Cardiolipin Biosynthesis CL(i-12:0/i-12:0/18:2(9Z,11Z)/a-17:0)[rac] (SMP0375955)

Organism: Homo sapiens
Category: Metabolite Pathway / Metabolic

Summary
Cardiolipin (CL) is an important component of the inner mitochondrial membrane where it constitutes about 20% of the total lipid composition. It is essential for the optimal function of numerous enzymes that are involved in mitochondrial energy metabolism (Wikipedia). Cardiolipin biosynthesis occurs mainly in the mitochondria, but there also exists an alternative synthesis route for CDP-diacylglycerol that takes place in the endoplasmic reticulum. This second route may supplement this pathway. All membrane-localized enzymes are coloured dark green in the image. First, dihydroxyacetone phosphate (or glycerone phosphate) from glycolysis is used by the cytosolic enzyme glycerol-3-phosphate dehydrogenase [NAD(+)] to synthesize sn-glycerol 3-phosphate. Second, the mitochondrial outer membrane enzyme glycerol-3-phosphate acyltransferase esterifies an acyl-group to the sn-1 position of sn-glycerol 3-phosphate to form 1-acyl-sn-glycerol 3-phosphate (lysophosphatidic acid or LPA). Third, the enzyme 1-acyl-sn-glycerol-3-phosphate acyltransferase converts LPA into phosphatidic acid (PA or 1,2-diacyl-sn-glycerol 3-phosphate) by esterifying an acyl-group to the sn-2 position of the glycerol backbone. PA is then transferred to the inner mitochondrial membrane to continue cardiolipin synthesis. Fourth, magnesium-dependent phosphatidate cytidylyltransferase catalyzes the conversion of PA into CDP-diacylglycerol. Fifth, CDP-diacylglycerol--glycerol-3-phosphate 3-phosphatidyltransferase synthesizes phosphatidylglycerophosphate (PGP). Sixth, phosphatidylglycerophosphatase and protein-tyrosine phosphatase dephosphorylates PGP to form phosphatidylglycerol (PG). Last, cardiolipin synthase catalyzes the synthesis of cardiolipin by transferring a phosphatidyl group from a second CDP-diacylglycerol to PG. It requires a divalent metal cation cofactor.

Proteins
Glycerol-3-phosphate dehydrogenase [NAD(+)], cytoplasmic (GPD1, P21695); 1-Acyl-sn-glycerol-3-phosphate acyltransferase epsilon (AGPAT5, Q9NUQ2); Phosphatidate cytidylyltransferase 2 (CDS2, O95674); CDP-diacylglycerol--glycerol-3-phosphate 3-phosphatidyltransferase, mitochondrial (PGS1, Q32NB8); Phosphatidylglycerophosphatase and protein-tyrosine phosphatase 1 (PTPMT1, Q8WUK0); Cardiolipin synthase (CRLS1, Q9UJA2); Glycerol-3-phosphate acyltransferase

Genes in the diagram
GPAM

Metabolites
CDP-DG(18:2(9Z,11Z)/a-17:0); CDP-DG(i-12:0/i-12:0); Coenzyme A; Cytidine monophosphate; Cytidine triphosphate; Dihydroxyacetone phosphate; Glycerol 3-phosphate; Hydrogen Ion; Isododecanoyl-CoA; LysoPA(i-12:0/0:0); NAD; NADH; PA(i-12:0/i-12:0); PG(16:0/16:0); PGP(i-12:0/i-12:0); Phosphate; Pyrophosphate; Water

Reactions among these elements
1. Dihydroxyacetone phosphate + NADH => Glycerol 3-phosphate + NAD; catalyst: Glycerol-3-phosphate dehydrogenase [NAD(+)], cytoplasmic (GPD1)
2. Isododecanoyl-CoA + Glycerol 3-phosphate => Coenzyme A + LysoPA(i-12:0/0:0); catalyst: Glycerol-3-phosphate acyltransferase (GPAM)
3. LysoPA(i-12:0/0:0) + Isododecanoyl-CoA => PA(i-12:0/i-12:0) + Coenzyme A; catalyst: 1-Acyl-sn-glycerol-3-phosphate acyltransferase epsilon (AGPAT5)
4. Cytidine triphosphate + PA(i-12:0/i-12:0) => Pyrophosphate + CDP-DG(i-12:0/i-12:0); catalyst: Phosphatidate cytidylyltransferase 2 (CDS2)
5. CDP-DG(i-12:0/i-12:0) + Glycerol 3-phosphate => PGP(i-12:0/i-12:0) + Cytidine monophosphate; catalyst: CDP-diacylglycerol--glycerol-3-phosphate 3-phosphatidyltransferase, mitochondrial (PGS1)

References
PMID 16678169, PMID 21173190, PMID 22409430, PMID 18238778, PMID 16460752, PMID 24549054, PMID 7772607, PMID 14702039, PMID 17974005